cerevisiaeMod1 (notblank/Sacaromises-B-and-C): Thiamine metabolism
Organism: Saccharomyces cerevisiae S288C
9 reactions and 2 genes.
The model file names no subsystems; reactions are grouped by the subsystem or pathway that their identifiers have in BiGG, VMH, KEGG or MetaCyc, so a group may be only a fragment of its pathway.

- 5-amino-1-(5-phospho-D-ribosyl)imidazole + 2 H+ => 4-Amino-5-hydroxymethyl-2-methylpyrimidine + Glycolaldehyde + Phosphate in the cytosol. 4 amino 5 hydroxymethyl 2 methylpyrimidine synthetase, no gene assigned.
- 2 H2O + Thiamine diphosphate => H+ + 2 Phosphate + Thiamin in the extracellular space. Thiamin diphosphatase  extracellular (EC 3.1.3.2), encoded by PHO3 [YBR092C].
- H2O + Thiamin monophosphate => Phosphate + Thiamin in the cytosol. Thiamin phosphatase (EC 3.1.3.2), no gene assigned.
- ATP + Thiamin => AMP + H+ + Thiamine diphosphate in the cytosol. Thiamine diphosphokinase (EC 2.7.6.2), encoded by THI80 [YOR143C].
- ATP + Thiamine diphosphate => ADP + Thiamin triphosphate in the cytosol. Thiamine diphosphate kinase (EC 2.7.4.15, 2.7.6.2), encoded by THI80 [YOR143C].
- H2O + Thiamin => 4-Amino-5-hydroxymethyl-2-methylpyrimidine + 4-Methyl-5-(2-hydroxyethyl)-thiazole + H+ in the cytosol. Thiaminase (EC 3.5.99.2), no gene assigned.
- H2O + Thiamin monophosphate => Phosphate + Thiamin in the extracellular space. Thiamin phosphatase  extracellular (EC 3.1.3.2), encoded by PHO3 [YBR092C].
- O Acetyl L homoserine + L-Cysteine + Glycine + H+ + D-Xylulose 5-phosphate => 4-Aminobutanoate + 4-Methyl-5-(2-phosphoethyl)-thiazole + Acetate + CO2 + 3 H2O + Ammonium + Pyruvate in the cytosol. Thiazole phosphate synthesis  xylulose 5 phosphate   yeast specific, no gene assigned.
- O Acetyl L homoserine + L-Cysteine + Glycine + H+ + Alpha-D-Ribose 5-phosphate => 4-Aminobutanoate + 4-Methyl-5-(2-phosphoethyl)-thiazole + Acetate + CO2 + 3 H2O + Ammonium + Pyruvate in the cytosol. Thiazole phosphate synthesis  ribose 5 phosphate   yeast specifc, no gene assigned.

Genes: PHO3, THI80